# Fluorobenzoate degradation - Rhodopseudomonas palustris HaA2
KEGG pathway rpb00364
Organism: Rhodopseudomonas palustris HaA2 (Prokaryotes > Bacteria > Alphaproteobacteria > Rhodopseudomonas)
The steps and any description are KEGG's general ones. This genome's genes are matched to them by orthology.
Class: Metabolism > Xenobiotics biodegradation and metabolism

## Reactions
2-Bromomaleylacetate => 2-Maleylacetate. 2-Bromomaleylacetate + NADH + H+ <=> 2-Maleylacetate + NAD+ + Bromide (R07781, EC 1.3.1.32). Catalysed by maleylacetate reductase: RPB_4699.
Bromoxynil => 3,5-Dibromo-4-hydroxybenzamide. Bromoxynil + H2O <=> 3,5-Dibromo-4-hydroxybenzamide (R07780, EC 4.2.1.84). Catalysed by nitrile hydratase subunit alpha: RPB_2704; nitrile hydratase subunit beta: RPB_2705.
